Pathway: 2-Oxocarboxylic acid metabolism - Marinithermus hydrothermalis
KEGG pathway mhd01210
Organism: Marinithermus hydrothermalis (Prokaryotes > Bacteria > Deinococcota > Marinithermus)
Projected from a reference pathway through KEGG orthologs, so not all of it need apply to this organism.
Class: Pathway map

[Valine/isoleucine biosynthesis, pyruvate => valine / 2-oxobutanoate => isoleucine (module M00019, complete in this genome)]
1) Pyruvate => (S)-2-Acetolactate. (S)-2-Acetolactate + CO2 <=> 2 Pyruvate (R00226, EC 2.2.1.6). Catalysed by acetolactate synthase I/II/III large subunit: Marky_0956; acetolactate synthase I/III small subunit: Marky_0957.
2) (S)-2-Acetolactate <=> 3-Hydroxy-3-methyl-2-oxobutanoic acid (R05071, EC 1.1.1.86). Catalysed by ketol-acid reductoisomerase: Marky_0958.
3) 3-Hydroxy-3-methyl-2-oxobutanoic acid => (R)-2,3-Dihydroxy-3-methylbutanoate. (R)-2,3-Dihydroxy-3-methylbutanoate + NADP+ <=> 3-Hydroxy-3-methyl-2-oxobutanoic acid + NADPH + H+ (R04440, EC 1.1.1.86). Catalysed by ketol-acid reductoisomerase: Marky_0958.
- Alternative to steps 2-3: (S)-2-Acetolactate => (R)-2,3-Dihydroxy-3-methylbutanoate. (R)-2,3-Dihydroxy-3-methylbutanoate + NADP+ <=> (S)-2-Acetolactate + NADPH + H+ (R04439, EC 1.1.1.86). Catalysed by ketol-acid reductoisomerase: Marky_0958.
4) (R)-2,3-Dihydroxy-3-methylbutanoate => 3-Methyl-2-oxobutanoic acid. (R)-2,3-Dihydroxy-3-methylbutanoate <=> 3-Methyl-2-oxobutanoic acid + H2O (R04441, EC 4.2.1.9). Catalysed by dihydroxy-acid dehydratase: Marky_0950.
5) 3-Methyl-2-oxobutanoic acid <=> L-Valine. L-Valine + 2-Oxoglutarate <=> 3-Methyl-2-oxobutanoic acid + L-Glutamate (R01214, EC 2.6.1.42). Catalysed by branched-chain amino acid aminotransferase: Marky_2055.
6) New starting compound: 2-Oxobutanoate => (S)-2-Aceto-2-hydroxybutanoate. Pyruvate + 2-Oxobutanoate <=> (S)-2-Aceto-2-hydroxybutanoate + CO2 (R08648, EC 2.2.1.6). Catalysed by acetolactate synthase I/II/III large subunit: Marky_0956; acetolactate synthase I/III small subunit: Marky_0957.
7) (S)-2-Aceto-2-hydroxybutanoate <=> (R)-3-Hydroxy-3-methyl-2-oxopentanoate (R05069, EC 1.1.1.86). Catalysed by ketol-acid reductoisomerase: Marky_0958.
8) (R)-3-Hydroxy-3-methyl-2-oxopentanoate => (R)-2,3-Dihydroxy-3-methylpentanoate. (R)-2,3-Dihydroxy-3-methylpentanoate + NADP+ <=> (R)-3-Hydroxy-3-methyl-2-oxopentanoate + NADPH + H+ (R05068, EC 1.1.1.86). Catalysed by ketol-acid reductoisomerase: Marky_0958.
9) (R)-2,3-Dihydroxy-3-methylpentanoate => (S)-3-Methyl-2-oxopentanoic acid. (R)-2,3-Dihydroxy-3-methylpentanoate <=> (S)-3-Methyl-2-oxopentanoic acid + H2O (R05070, EC 4.2.1.9). Catalysed by dihydroxy-acid dehydratase: Marky_0950.
10) (S)-3-Methyl-2-oxopentanoic acid <=> L-Isoleucine. L-Isoleucine + 2-Oxoglutarate <=> (S)-3-Methyl-2-oxopentanoic acid + L-Glutamate (R02199, EC 2.6.1.42). Catalysed by branched-chain amino acid aminotransferase: Marky_2055.

[Citrate cycle, first carbon oxidation, oxaloacetate => 2-oxoglutarate (module M00010, complete in this genome)]
1) Oxaloacetate + Acetyl-CoA => Citrate. Citrate + CoA <=> Acetyl-CoA + H2O + Oxaloacetate (R00351, EC 2.3.3.5). Catalysed by 2-methylcitrate synthase: Marky_1069.
2) Citrate => Isocitrate. Citrate <=> cis-Aconitate + H2O (R01325, EC 4.2.1.3). Catalysed by aconitate hydratase A / 2-methylisocitrate dehydratase: Marky_1058. Then: Isocitrate <=> cis-Aconitate + H2O (R01900, EC 4.2.1.3). Catalysed by aconitate hydratase A / 2-methylisocitrate dehydratase: Marky_1058. Alternatively: Citrate <=> Isocitrate (R01324, EC 4.2.1.3). Catalysed by aconitate hydratase A / 2-methylisocitrate dehydratase: Marky_1058.
3) Isocitrate => 2-Oxoglutarate. Isocitrate + NADP+ <=> Oxalosuccinate + NADPH + H+ (R01899, EC 1.1.1.42). Catalysed by isocitrate dehydrogenase: Marky_1438. Then: Oxalosuccinate <=> 2-Oxoglutarate + CO2 (R00268, EC 1.1.1.42). Catalysed by isocitrate dehydrogenase: Marky_1438. Alternatively: Isocitrate + NADP+ <=> 2-Oxoglutarate + CO2 + NADPH + H+ (R00267, EC 1.1.1.42). Catalysed by isocitrate dehydrogenase: Marky_1438.

[Lysine biosynthesis, mediated by LysW, 2-aminoadipate => lysine (module M00031, complete in this genome)]
1) L-2-Aminoadipate => LysW-gamma-L-alpha-aminoadipate. L-2-Aminoadipate + alpha-Aminoadipate carrier protein LysW + ATP <=> LysW-gamma-L-alpha-aminoadipate + ADP + Orthophosphate (R09775, EC 6.3.2.43). Catalysed by [lysine-biosynthesis-protein LysW]---L-2-aminoadipate ligase: Marky_0668.
2) LysW-gamma-L-alpha-aminoadipate => LysW-gamma-L-alpha-aminoadipyl 6-phosphate. LysW-gamma-L-alpha-aminoadipate + ATP <=> LysW-gamma-L-alpha-aminoadipyl 6-phosphate + ADP (R09776, EC 2.7.2.17). Catalysed by [amino group carrier protein]-L-2-aminoadipate/L-glutamate 6-kinase: Marky_0666.
3) LysW-gamma-L-alpha-aminoadipyl 6-phosphate => LysW-gamma-L-alpha-aminoadipate 6-semialdehyde. LysW-gamma-L-alpha-aminoadipyl 6-phosphate + NADPH + H+ <=> LysW-gamma-L-alpha-aminoadipate 6-semialdehyde + NADP+ + Orthophosphate (R09777, EC 1.2.1.103). Catalysed by [amino group carrier protein]-6-phospho-L-2-aminoadipate/5-phospho-L-glutamate reductase: Marky_0667.
4) LysW-gamma-L-alpha-aminoadipate 6-semialdehyde => LysW-gamma-L-lysine. LysW-gamma-L-alpha-aminoadipate 6-semialdehyde + L-Glutamate <=> LysW-gamma-L-lysine + 2-Oxoglutarate (R09778, EC 2.6.1.118). Catalysed by [amino-group carrier protein]-gamma-(L-lysyl/L-ornithyl)-L-glutamate aminotransferase: Marky_0665.
5) LysW-gamma-L-lysine => L-Lysine. LysW-gamma-L-lysine + H2O <=> L-Lysine + alpha-Aminoadipate carrier protein LysW (R09779, EC 3.5.1.130). Catalysed by [amino group carrier protein]-lysine/ornithine hydrolase: Marky_0663.

[Lysine biosynthesis, 2-oxoglutarate => 2-oxoadipate (module M00433, complete in this genome)]
1) 2-Oxoglutarate + Acetyl-CoA => (R)-2-Hydroxybutane-1,2,4-tricarboxylate. Acetyl-CoA + H2O + 2-Oxoglutarate <=> (R)-2-Hydroxybutane-1,2,4-tricarboxylate + CoA (R00271, EC 2.3.3.14). Catalysed by homocitrate synthase: Marky_0673.
2) (R)-2-Hydroxybutane-1,2,4-tricarboxylate => (Z)-But-1-ene-1,2,4-tricarboxylate. (R)-2-Hydroxybutane-1,2,4-tricarboxylate <=> (Z)-But-1-ene-1,2,4-tricarboxylate + H2O (R03444, EC 4.2.1.114). Catalysed by methanogen homoaconitase large subunit: Marky_0672; methanogen homoaconitase small subunit: Marky_0671.
3) (Z)-But-1-ene-1,2,4-tricarboxylate => Homoisocitrate. Homoisocitrate <=> (Z)-But-1-ene-1,2,4-tricarboxylate + H2O (R04371, EC 4.2.1.114). Catalysed by methanogen homoaconitase large subunit: Marky_0672; methanogen homoaconitase small subunit: Marky_0671.
- Alternative to steps 2-3: (R)-2-Hydroxybutane-1,2,4-tricarboxylate <=> Homoisocitrate (R09720, EC 4.2.1.114). Catalysed by methanogen homoaconitase large subunit: Marky_0672; methanogen homoaconitase small subunit: Marky_0671.
4) Homoisocitrate => 2-Oxoadipate. Homoisocitrate + NAD+ <=> 2-Oxoadipate + CO2 + NADH + H+ (R01934, EC 1.1.1.87). Catalysed by homoisocitrate dehydrogenase: Marky_1533.

[Leucine biosynthesis, 2-oxoisovalerate => 2-oxoisocaproate (module M00432, complete in this genome)]
1) 3-Methyl-2-oxobutanoic acid + Acetyl-CoA => alpha-Isopropylmalate. alpha-Isopropylmalate + CoA <=> Acetyl-CoA + 3-Methyl-2-oxobutanoic acid + H2O (R01213, EC 2.3.3.13). Catalysed by 2-isopropylmalate synthase: Marky_0959, Marky_0960.
2) alpha-Isopropylmalate => (2R,3S)-3-Isopropylmalate. alpha-Isopropylmalate <=> 2-Isopropylmaleate + H2O (R03968, EC 4.2.1.33). Catalysed by 3-isopropylmalate/(R)-2-methylmalate dehydratase large subunit: Marky_0954; 3-isopropylmalate/(R)-2-methylmalate dehydratase small subunit: Marky_0953. Then: (2R,3S)-3-Isopropylmalate <=> 2-Isopropylmaleate + H2O (R04001, EC 4.2.1.33). Catalysed by 3-isopropylmalate/(R)-2-methylmalate dehydratase large subunit: Marky_0954; 3-isopropylmalate/(R)-2-methylmalate dehydratase small subunit: Marky_0953.
3) (2R,3S)-3-Isopropylmalate => 4-Methyl-2-oxopentanoate. (2R,3S)-3-Isopropylmalate + NAD+ <=> (2S)-2-Isopropyl-3-oxosuccinate + NADH + H+ (R04426, EC 1.1.1.85). Catalysed by 3-isopropylmalate dehydrogenase: Marky_0952. Then: 4-Methyl-2-oxopentanoate + CO2 <=> (2S)-2-Isopropyl-3-oxosuccinate (R01652). Non-enzymatic.

[Ornithine biosynthesis, glutamate => ornithine (module M00028, partly present)]
1) L-Glutamate => N-Acetyl-L-glutamate. Acetyl-CoA + L-Glutamate <=> CoA + N-Acetyl-L-glutamate (R00259, EC 2.3.1.1). Catalysed by amino-acid N-acetyltransferase: Marky_0778; glutamate N-acetyltransferase / amino-acid N-acetyltransferase: Marky_1755.
2) N-Acetyl-L-glutamate => N-Acetyl-L-glutamate 5-phosphate. ATP + N-Acetyl-L-glutamate <=> ADP + N-Acetyl-L-glutamate 5-phosphate (R02649, EC 2.7.2.8). Catalysed by acetylglutamate kinase: Marky_0535.
3) N-Acetyl-L-glutamate 5-phosphate => N-Acetyl-L-glutamate 5-semialdehyde. N-Acetyl-L-glutamate 5-semialdehyde + Orthophosphate + NADP+ <=> N-Acetyl-L-glutamate 5-phosphate + NADPH + H+ (R03443, EC 1.2.1.38). Catalysed by N-acetyl-gamma-glutamyl-phosphate reductase: Marky_1756.
4) N-Acetyl-L-glutamate 5-semialdehyde => N-Acetylornithine. Reaction R02283. No gene is listed for this step.
5) N-Acetylornithine => L-Ornithine. N-Acetylornithine + L-Glutamate <=> L-Ornithine + N-Acetyl-L-glutamate (R02282, EC 2.3.1.35). Catalysed by glutamate N-acetyltransferase / amino-acid N-acetyltransferase: Marky_1755.

[Ornithine biosynthesis, mediated by LysW, glutamate => ornithine (module M00763, partly present)]
1) L-Glutamate => LysW-L-glutamate. Reaction R10929. No gene is listed for this step.
2) LysW-L-glutamate => LysW-L-glutamyl 5-phosphate. LysW-L-glutamate + ATP <=> LysW-L-glutamyl 5-phosphate + ADP (R10930, EC 2.7.2.19). Catalysed by [amino group carrier protein]-L-2-aminoadipate/L-glutamate 6-kinase: Marky_0666.
3) LysW-L-glutamyl 5-phosphate => LysW-L-glutamate 5-semialdehyde. LysW-L-glutamyl 5-phosphate + NADPH + H+ <=> LysW-L-glutamate 5-semialdehyde + NADP+ + Orthophosphate (R10931, EC 1.2.1.106). Catalysed by [amino group carrier protein]-6-phospho-L-2-aminoadipate/5-phospho-L-glutamate reductase: Marky_0667.
4) LysW-L-glutamate 5-semialdehyde => LysW-L-ornithine. LysW-L-glutamate 5-semialdehyde + L-Glutamate <=> LysW-L-ornithine + 2-Oxoglutarate (R10932, EC 2.6.1.-). Catalysed by [amino-group carrier protein]-gamma-(L-lysyl/L-ornithyl)-L-glutamate aminotransferase: Marky_0665.
5) LysW-L-ornithine => L-Ornithine. LysW-L-ornithine + H2O <=> L-Ornithine + alpha-Aminoadipate carrier protein LysW (R10933, EC 3.5.1.132). Catalysed by [amino group carrier protein]-lysine/ornithine hydrolase: Marky_0663.

[Isoleucine biosynthesis, pyruvate => 2-oxobutanoate (module M00535, partly present)]
1) Pyruvate => (R)-2-Methylmalate. Reaction R07399. No gene is listed for this step.
2) (R)-2-Methylmalate => 2-Methylmaleate. (R)-2-Methylmalate <=> 2-Methylmaleate + H2O (R03896, EC 4.2.1.35). Catalysed by 3-isopropylmalate/(R)-2-methylmalate dehydratase large subunit: Marky_0954; 3-isopropylmalate/(R)-2-methylmalate dehydratase small subunit: Marky_0953.
3) 2-Methylmaleate => D-erythro-3-Methylmalate. 2-Methylmaleate + H2O <=> D-erythro-3-Methylmalate (R03898, EC 4.2.1.35). Catalysed by 3-isopropylmalate/(R)-2-methylmalate dehydratase large subunit: Marky_0954; 3-isopropylmalate/(R)-2-methylmalate dehydratase small subunit: Marky_0953.
4) D-erythro-3-Methylmalate => 2-Oxobutanoate. 2-Oxobutanoate + CO2 + NADH + H+ <=> D-erythro-3-Methylmalate + NAD+ (R00994, EC 1.1.1.85). Catalysed by 3-isopropylmalate dehydrogenase: Marky_0952.

[Further reactions]
- (R)-(Homo)2-citrate => cis-(Homo)2-aconitate. (R)-(Homo)2-citrate <=> cis-(Homo)2-aconitate + H2O (R10392, EC 4.2.1.114). Catalysed by methanogen homoaconitase large subunit: Marky_0672; methanogen homoaconitase small subunit: Marky_0671.
- cis-(Homo)2-aconitate => (-)-threo-Iso(homo)2-citrate. cis-(Homo)2-aconitate + H2O <=> (-)-threo-Iso(homo)2-citrate (R10393, EC 4.2.1.114). Catalysed by methanogen homoaconitase large subunit: Marky_0672; methanogen homoaconitase small subunit: Marky_0671.
- (R)-(Homo)2-citrate <=> (-)-threo-Iso(homo)2-citrate (R10391, EC 4.2.1.114). Catalysed by methanogen homoaconitase large subunit: Marky_0672; methanogen homoaconitase small subunit: Marky_0671.
- (R)-(Homo)3-citrate => cis-(Homo)3-aconitate. (R)-(Homo)3-citrate <=> cis-(Homo)3-aconitate + H2O (R10395, EC 4.2.1.114). Catalysed by methanogen homoaconitase large subunit: Marky_0672; methanogen homoaconitase small subunit: Marky_0671.
- cis-(Homo)3-aconitate => (-)-threo-Iso(homo)3-citrate. cis-(Homo)3-aconitate + H2O <=> (-)-threo-Iso(homo)3-citrate (R10396, EC 4.2.1.114). Catalysed by methanogen homoaconitase large subunit: Marky_0672; methanogen homoaconitase small subunit: Marky_0671.
- (R)-(Homo)3-citrate <=> (-)-threo-Iso(homo)3-citrate (R10394, EC 4.2.1.114). Catalysed by methanogen homoaconitase large subunit: Marky_0672; methanogen homoaconitase small subunit: Marky_0671.
- L-Aspartate => 4-Phospho-L-aspartate. ATP + L-Aspartate <=> ADP + 4-Phospho-L-aspartate (R00480, EC 2.7.2.4). Catalysed by aspartate kinase: Marky_1492.
- 4-Phospho-L-aspartate => L-Aspartate 4-semialdehyde. L-Aspartate 4-semialdehyde + Orthophosphate + NADP+ <=> 4-Phospho-L-aspartate + NADPH + H+ (R02291, EC 1.2.1.11). Catalysed by aspartate-semialdehyde dehydrogenase: Marky_1381.
- Links 2-Oxoglutarate + L-Phenylalanine and L-Glutamate + Phenylpyruvate. L-Phenylalanine + 2-Oxoglutarate <=> Phenylpyruvate + L-Glutamate (R00694, EC 2.6.1.1). Catalysed by aspartate aminotransferase: Marky_0033.
- Links 2-Oxoglutarate + L-Tyrosine and L-Glutamate + 3-(4-Hydroxyphenyl)pyruvate. L-Tyrosine + 2-Oxoglutarate <=> 3-(4-Hydroxyphenyl)pyruvate + L-Glutamate (R00734, EC 2.6.1.1). Catalysed by aspartate aminotransferase: Marky_0033.
- 2-Oxoglutarate => Succinyl-CoA. 2 Reduced ferredoxin + Succinyl-CoA + CO2 + 2 H+ <=> 2 Oxidized ferredoxin + 2-Oxoglutarate + CoA (R01197, EC 1.2.7.11, 1.2.7.3). Catalysed by 2-oxoglutarate/2-oxoacid ferredoxin oxidoreductase subunit alpha: Marky_0697; 2-oxoglutarate/2-oxoacid ferredoxin oxidoreductase subunit beta: Marky_0696.
- 2-Oxoglutarate => Succinyl-CoA. 2-Oxoglutarate + CoA + NAD+ <=> Succinyl-CoA + CO2 + NADH + H+ (R08549, EC 1.2.1.105). Catalysed by 2-oxoglutarate dehydrogenase E1 component: Marky_1855; dihydrolipoyl dehydrogenase: Marky_0707, Marky_1857; 2-oxoglutarate dehydrogenase E2 component (dihydrolipoamide succinyltransferase): Marky_1856.
- Homoisocitrate => Oxaloglutarate. Homoisocitrate + NAD+ <=> Oxaloglutarate + NADH + H+ (R04862, EC 1.1.1.87). Catalysed by homoisocitrate dehydrogenase: Marky_1533.
- Oxaloglutarate => 2-Oxoadipate. Oxaloglutarate <=> 2-Oxoadipate + CO2 (R01936, EC 1.1.1.87). Catalysed by homoisocitrate dehydrogenase: Marky_1533.
- 2-Oxoadipate => Glutaryl-CoA. 2-Oxoadipate + CoA + NAD+ <=> Glutaryl-CoA + CO2 + NADH + H+ (R01933, EC 1.2.1.-). Catalysed by dihydrolipoyl dehydrogenase: Marky_0707, Marky_1857; 2-oxoglutarate dehydrogenase E2 component (dihydrolipoamide succinyltransferase): Marky_1856.
- Pyruvate => Acetyl-CoA. Pyruvate + CoA + NAD+ <=> Acetyl-CoA + CO2 + NADH + H+ (R00209, EC 1.2.1.104). Catalysed by pyruvate dehydrogenase E1 component subunit alpha: Marky_1234; pyruvate dehydrogenase E1 component subunit beta: Marky_1235; pyruvate dehydrogenase E1 component: Marky_0617; dihydrolipoyl dehydrogenase: Marky_0707, Marky_1857; pyruvate dehydrogenase E2 component (dihydrolipoyllysine-residue acetyltransferase): Marky_0618.
- Pyruvate => Acetyl-CoA. 2 Reduced ferredoxin + Acetyl-CoA + CO2 + 2 H+ <=> 2 Oxidized ferredoxin + Pyruvate + CoA (R01196, EC 1.2.7.11). Catalysed by 2-oxoglutarate/2-oxoacid ferredoxin oxidoreductase subunit alpha: Marky_0697; 2-oxoglutarate/2-oxoacid ferredoxin oxidoreductase subunit beta: Marky_0696.
- 3-Methyl-2-oxobutanoic acid => 2-Methylpropanoyl-CoA. 3-Methyl-2-oxobutanoic acid + CoA + NAD+ <=> 2-Methylpropanoyl-CoA + CO2 + NADH + H+ (R01210, EC 1.2.1.25). Catalysed by 2-oxoisovalerate dehydrogenase E1 component subunit alpha: Marky_0710; 2-oxoisovalerate dehydrogenase E1 component subunit beta: Marky_0709; dihydrolipoyl dehydrogenase: Marky_0707, Marky_1857; 2-oxoisovalerate dehydrogenase E2 component (dihydrolipoyl transacylase): Marky_0708.
- 2-Oxobutanoate <=> (S)-2-Aminobutanoate. (S)-2-Aminobutanoate + 2-Oxoglutarate <=> 2-Oxobutanoate + L-Glutamate (R10991, EC 2.6.1.42). Catalysed by branched-chain amino acid aminotransferase: Marky_2055.
- (S)-3-Methyl-2-oxopentanoic acid => (S)-2-Methylbutanoyl-CoA. (S)-3-Methyl-2-oxopentanoic acid + CoA + NAD+ <=> (S)-2-Methylbutanoyl-CoA + CO2 + NADH + H+ (R03171, EC 1.2.1.25). Catalysed by 2-oxoisovalerate dehydrogenase E1 component subunit alpha: Marky_0710; 2-oxoisovalerate dehydrogenase E1 component subunit beta: Marky_0709; dihydrolipoyl dehydrogenase: Marky_0707, Marky_1857; 2-oxoisovalerate dehydrogenase E2 component (dihydrolipoyl transacylase): Marky_0708.
- Oxaloacetate <=> L-Aspartate. L-Aspartate + 2-Oxoglutarate <=> Oxaloacetate + L-Glutamate (R00355, EC 2.6.1.1). Catalysed by aspartate aminotransferase: Marky_0033.
- alpha-Isopropylmalate => (2R,3S)-3-Isopropylmalate. (2R,3S)-3-Isopropylmalate <=> alpha-Isopropylmalate (R10170, EC 4.2.1.33). Catalysed by 3-isopropylmalate/(R)-2-methylmalate dehydratase large subunit: Marky_0954; 3-isopropylmalate/(R)-2-methylmalate dehydratase small subunit: Marky_0953.
- (2R,3S)-3-Isopropylmalate => 4-Methyl-2-oxopentanoate. (2R,3S)-3-Isopropylmalate + NAD+ <=> 4-Methyl-2-oxopentanoate + CO2 + NADH + H+ (R10052, EC 1.1.1.85). Catalysed by 3-isopropylmalate dehydrogenase: Marky_0952.
- 4-Methyl-2-oxopentanoate <=> L-Leucine. L-Leucine + 2-Oxoglutarate <=> 4-Methyl-2-oxopentanoate + L-Glutamate (R01090, EC 2.6.1.42). Catalysed by branched-chain amino acid aminotransferase: Marky_2055.
- 4-Methyl-2-oxopentanoate => 3-Methylbutanoyl-CoA. 4-Methyl-2-oxopentanoate + CoA + NAD+ <=> 3-Methylbutanoyl-CoA + CO2 + NADH + H+ (R01651, EC 1.2.1.25). Catalysed by 2-oxoisovalerate dehydrogenase E1 component subunit alpha: Marky_0710; 2-oxoisovalerate dehydrogenase E1 component subunit beta: Marky_0709; dihydrolipoyl dehydrogenase: Marky_0707, Marky_1857; 2-oxoisovalerate dehydrogenase E2 component (dihydrolipoyl transacylase): Marky_0708.
- L-Alanine <=> Pyruvate. L-Alanine + Glyoxylate <=> Pyruvate + Glycine (R00369, EC 2.6.1.44). Catalysed by alanine-glyoxylate transaminase / serine-glyoxylate transaminase / serine-pyruvate transaminase: Marky_1509.
- 2-(2'-Methylthio)ethylmalic acid <=> 3-(2'-Methylthio)ethylmalic acid (R08620, EC 4.2.1.170). Catalysed by 3-isopropylmalate/(R)-2-methylmalate dehydratase large subunit: Marky_0954.
- Links 2-Oxo-5-methylthiopentanoic acid and Homomethionine. 2-Oxo-5-methylthiopentanoic acid + L-Amino acid <=> Homomethionine + 2-Oxo acid (R08622, EC 2.6.1.-). Catalysed by branched-chain amino acid aminotransferase: Marky_2055.
- 2-(3'-Methylthio)propylmalic acid <=> 3-(3'-Methylthio)propylmalic acid (R08624, EC 4.2.1.170). Catalysed by 3-isopropylmalate/(R)-2-methylmalate dehydratase large subunit: Marky_0954.
- Links 2-Oxo-6-methylthiohexanoic acid and Dihomomethionine. 2-Oxo-6-methylthiohexanoic acid + L-Amino acid <=> Dihomomethionine + 2-Oxo acid (R08626, EC 2.6.1.-). Catalysed by branched-chain amino acid aminotransferase: Marky_2055.
- 2-(4'-Methylthio)butylmalic acid <=> 3-(4'-Methylthio)butylmalic acid (R08628, EC 4.2.1.170). Catalysed by 3-isopropylmalate/(R)-2-methylmalate dehydratase large subunit: Marky_0954.
- 2-(5'-Methylthio)pentylmalic acid <=> 3-(5'-Methylthio)pentylmalic acid (R08634, EC 4.2.1.170). Catalysed by 3-isopropylmalate/(R)-2-methylmalate dehydratase large subunit: Marky_0954.
- 2-(6'-Methylthio)hexylmalic acid <=> 3-(6'-Methylthio)hexylmalic acid (R08641, EC 4.2.1.170). Catalysed by 3-isopropylmalate/(R)-2-methylmalate dehydratase large subunit: Marky_0954.
- 2-(7'-Methylthio)heptylmalic acid <=> 3-(7'-Methylthio)heptylmalic acid (R08645, EC 4.2.1.170). Catalysed by 3-isopropylmalate/(R)-2-methylmalate dehydratase large subunit: Marky_0954.

[Modules complete in this genome]
- Valine/isoleucine biosynthesis, pyruvate => valine / 2-oxobutanoate => isoleucine (M00019)
- Lysine biosynthesis, mediated by LysW, 2-aminoadipate => lysine (M00031)
- Citrate cycle, first carbon oxidation, oxaloacetate => 2-oxoglutarate (M00010)
- Citrate cycle, second carbon oxidation, 2-oxoglutarate => oxaloacetate (M00011)
- Lysine biosynthesis, 2-oxoglutarate => 2-oxoadipate (M00433)
- Leucine biosynthesis, 2-oxoisovalerate => 2-oxoisocaproate (M00432)
- Pyruvate oxidation, pyruvate => acetyl-CoA (M00307)
